blankName (saracardoso/Metabolic_Models): Sulfur metabolism
Organism: Homo sapiens
8 reactions and 7 genes.

1. MAR03861, EC 2.6.1.1
   3-sulfinoalanine + AKG + H+ -> 3-sulfinylpyruvic acid + glutamate  (cytosol)
   Genes: GOT1 Closed in the default model.

2. MAR03851
   3-sulfinylpyruvic acid + H2O -> H+ + pyruvate + sulfite  (cytosol) Closed in the default model.

3. MAR03866
   3-sulfinylpyruvic acid + H2O -> H+ + pyruvate + sulfite  (mitochondria) Closed in the default model.

4. MAR03915, EC 2.1.1.8
   SAM + THF -> 5-methyl-THF + SAH  (cytosol)
   Genes: HNMT

5. MAR04084, EC 3.1.3.7
   H2O + PAP -> AMP + Pi  (cytosol)
   Genes: BPNT2 or BPNT1
   Evidence: PMID 10224133

6. MAR04187, EC 3.1.3.7
   H2O + PAPS -> adenylyl sulfate + Pi  (cytosol)
   Genes: BPNT2 or BPNT1
   Evidence: PMID 10224133 Closed in the default model.

7. MAR04701, EC 1.5.8.4
   dimethylglycine + H+ + SAH -> SAM + sarcosine  (cytosol)
   Genes: SARDH or DMGDH Closed in the default model.

8. MAR04840, EC 1.1.1.50
   H2O + H2S2O3 -> 2 H+ + H2S + sulfate  (cytosol)
   Genes: AKR1C4 Closed in the default model.